Diaphorobacter-nitroreducens (paromita98/RECONSTRUCTION-OF-GENOME-SCALE-METABOLIC-MODEL): phytol degradation
Organism: Diaphorobacter nitroreducens
80 reactions and 15 genes.

reaction | equation | compartment | EC | gene rule | PMID
rxn00196_c0: 2,5-dioxopentanoate:NADP+ 5-oxidoreductase | H2O + NADP + 2,5-Dioxopentanoate <=> 2 H+ + 2-Oxoglutarate + NADPH | cytosol | 1.2.1.26 | NZ_CP016278_1_1146172_1147626 or NZ_CP016278_1_1242320_1243795 or NZ_CP016278_1_2094797_2096215 or NZ_CP016278_1_2209637_2208204 or NZ_CP016278_1_225541_226953 or NZ_CP016278_1_470305_468872 or NZ_CP016278_1_747386_745956 | -
rxn00543_c0: Ethanol:NAD+ oxidoreductase | NAD + Ethanol <=> H+ + NADH + Acetaldehyde | cytosol | 1.1.1.1 | - | -
rxn00506_c0: Acetaldehyde:NAD+ oxidoreductase | H2O + NAD + Acetaldehyde => 2 H+ + NADH + Acetate | cytosol | 1.2.1.5 | NZ_CP016278_1_1146172_1147626 or NZ_CP016278_1_1242269_1243768 or NZ_CP016278_1_2094797_2096215 or NZ_CP016278_1_2209637_2208204 or NZ_CP016278_1_225541_226953 or NZ_CP016278_1_747386_745956 | -
rxn00653_c0: 3-aminopropanal:NAD+ oxidoreductase | 2 H+ + NADH + beta-Alanine <=> H2O + NAD + 3-Aminopropanal | cytosol | 1.2.1.5 | NZ_CP016278_1_1146172_1147626 or NZ_CP016278_1_1242269_1243768 or NZ_CP016278_1_2094797_2096215 or NZ_CP016278_1_2209637_2208204 or NZ_CP016278_1_225541_226953 or NZ_CP016278_1_747398_745956 | -
rxn00763_c0: Glycerol:NAD+ oxidoreductase | NAD + Glycerol <=> H+ + NADH + D-Glyceraldehyde | cytosol | 1.1.1.1 | - | -
rxn01286_c0: D-Glyceraldehyde:NAD+ oxidoreductase | H2O + NAD + D-Glyceraldehyde => 2 H+ + NADH + Glycerate | cytosol | 1.2.1.3, 1.1.1.70 | NZ_CP016278_1_1146172_1147626 or NZ_CP016278_1_1242320_1243795 or NZ_CP016278_1_2094797_2096215 or NZ_CP016278_1_2209637_2208204 or NZ_CP016278_1_225541_226953 or NZ_CP016278_1_747398_745956 | -
rxn00873_c0: Butanoate:CoA ligase (AMP-forming) | ATP + CoA + Butyrate => PPi + H+ + AMP + Butyryl-CoA | cytosol | 6.2.1.3 | NZ_CP016278_1_2692444_2694141 or NZ_CP016278_1_3506630_3508318 | -
rxn00945_c0: hexadecanoyl-CoA:NADP+ trans-2-oxidoreductase | H+ + NADPH + (2E)-Hexadecenoyl-CoA => NADP + Palmitoyl-CoA | cytosol | 1.3.1.8 | NZ_CP016278_1_3084849_3083740 or NZ_CP016278_1_3726893_3728008 or NZ_CP016278_1_3732605_3733732 | -
rxn00947_c0: Palmitate:CoA ligase (AMP-forming) | ATP + CoA + Palmitate => PPi + H+ + AMP + Palmitoyl-CoA | cytosol | 6.2.1.3 | NZ_CP016278_1_2692444_2694141 or NZ_CP016278_1_3506630_3508318 | -
rxn01459_c0: 4-Aminobutyraldehyde:NAD+ oxidoreductase | H2O + NADP + 4-Aminobutanal => 2 H+ + NADPH + GABA | cytosol | 1.2.1.3, 1.1.1.70 | NZ_CP016278_1_1146172_1147626 or NZ_CP016278_1_1242320_1243795 or NZ_CP016278_1_2094797_2096215 or NZ_CP016278_1_2209637_2208204 or NZ_CP016278_1_225541_226953 or NZ_CP016278_1_747398_745956 | -
rxn01530_c0: Retinol:NAD+ oxidoreductase | NAD + Retinol <=> H+ + NADH + Retinal | cytosol | 1.1.1.1 | - | -
rxn01710_c0: Propane-1,3-diol:NAD+ 1-oxidoreductase | H+ + NADH + Propanal <=> NAD + Optal | cytosol | 1.1.1.1 | - | -
rxn01851_c0: 4-aminobutanal:NAD+ 1-oxidoreductase | H2O + NAD + 4-Aminobutanal => 2 H+ + NADH + GABA | cytosol | 1.2.1.3, 1.1.1.70 | NZ_CP016278_1_1146172_1147626 or NZ_CP016278_1_1242320_1243795 or NZ_CP016278_1_2094797_2096215 or NZ_CP016278_1_2209637_2208204 or NZ_CP016278_1_225541_226953 or NZ_CP016278_1_747398_745956 | -
rxn01902_c0: Phenylethylalcohol:NAD+ oxidoreductase | NAD + 2-phenylethanol <=> H+ + NADH + alpha-Tolualdehyde | cytosol | 1.1.1.1 | - | -
rxn01937_c0: Indole-3-acetaldehyde:NAD+ oxidoreductase | H2O + NAD + Indoleacetaldehyde <=> 2 H+ + NADH + Indoleacetate | cytosol | 1.2.1.3, 1.1.1.70 | NZ_CP016278_1_1146172_1147626 or NZ_CP016278_1_1242320_1243795 or NZ_CP016278_1_2094797_2096215 or NZ_CP016278_1_2209637_2208204 or NZ_CP016278_1_225541_226953 or NZ_CP016278_1_747398_745956 | -
rxn02106_c0: 2-Propyn-1-al:NAD+ oxidoreductase | H2O + NAD + 2-Propyn-1-al <=> 2 H+ + NADH + Propynoate | cytosol | 1.2.1.3, 1.1.1.70 | NZ_CP016278_1_1146172_1147626 or NZ_CP016278_1_1242320_1243795 or NZ_CP016278_1_2094797_2096215 or NZ_CP016278_1_2209637_2208204 or NZ_CP016278_1_225541_226953 or NZ_CP016278_1_747398_745956 | -
rxn02122_c0: D-Glucuronolactone:NAD+ oxidoreductase | 2 H2O + NAD + Glucurone => 3 H+ + NADH + D-Glucarate | cytosol | 1.2.1.3, 1.1.1.70 | NZ_CP016278_1_1146172_1147626 or NZ_CP016278_1_1242320_1243795 or NZ_CP016278_1_2094797_2096215 or NZ_CP016278_1_2209637_2208204 or NZ_CP016278_1_225541_226953 or NZ_CP016278_1_747398_745956 | -
rxn02350_c0: 4-Trimethylammoniobutanal:NAD+ 1-oxidoreductase | H2O + NAD + 4-Trimethylammoniobutanal <=> 2 H+ + NADH + gamma-butyrobetaine | cytosol | 1.2.1.47 | NZ_CP016278_1_1146172_1147626 or NZ_CP016278_1_1242320_1243795 or NZ_CP016278_1_2094770_2096209 or NZ_CP016278_1_2209637_2208204 or NZ_CP016278_1_225541_226953 or NZ_CP016278_1_747386_745956 | -
rxn02364_c0: 3,4-Dihydroxyphenylacetaldehyde:NAD+ oxidoreductase | H2O + NAD + Protocatechuatealdehyde <=> 2 H+ + NADH + Homoprotocatechuate | cytosol | 1.2.1.5 | NZ_CP016278_1_1146172_1147626 or NZ_CP016278_1_1242269_1243768 or NZ_CP016278_1_2094797_2096215 or NZ_CP016278_1_2209637_2208204 or NZ_CP016278_1_225541_226953 or NZ_CP016278_1_470305_468872 or NZ_CP016278_1_747398_745956 | -
rxn02678_c0: trans-Oct-2-enoyl-CoA reductase | H+ + NADPH + (2E)-Octenoyl-CoA => NADP + Octanoyl-CoA | cytosol | 1.3.1.8 | NZ_CP016278_1_3084849_3083740 or NZ_CP016278_1_3726893_3728008 or NZ_CP016278_1_3732605_3733732 | -
rxn02719_c0: trans-Dodec-2-enoyl-CoA reductase | H+ + NADPH + (2E)-Dodecenoyl-CoA => NADP + Lauroyl-CoA | cytosol | 1.3.1.8 | NZ_CP016278_1_3084849_3083740 or NZ_CP016278_1_3726893_3728008 or NZ_CP016278_1_3732605_3733732 | -
rxn02729_c0: (S)-Methylmalonate semialdehyde:NAD+ oxidoreductase | H2O + NAD + 3-Oxo-2-methylpropanoate <=> 2 H+ + NADH + Methylmalonate | cytosol | 1.2.1.3, 1.1.1.70 | NZ_CP016278_1_1146172_1147626 or NZ_CP016278_1_1242320_1243795 or NZ_CP016278_1_2094797_2096215 or NZ_CP016278_1_2209637_2208204 or NZ_CP016278_1_225541_226953 or NZ_CP016278_1_747398_745956 | -
rxn02802_c0: trans-Tetradec-2-enoyl-CoA reductase | H+ + NADPH + (2E)-Tetradecenoyl-CoA => NADP + Myristoyl-CoA | cytosol | 1.3.1.8 | NZ_CP016278_1_3084849_3083740 or NZ_CP016278_1_3726893_3728008 or NZ_CP016278_1_3732605_3733732 | -
rxn02853_c0: Imidazole acetaldehyde:NAD+ oxidoreductase | H2O + NAD + Imidazole acetaldehyde <=> 2 H+ + NADH + 4-Imidazoleacetate | cytosol | 1.2.1.3, 1.1.1.70 | NZ_CP016278_1_1146172_1147626 or NZ_CP016278_1_1242320_1243795 or NZ_CP016278_1_2094797_2096215 or NZ_CP016278_1_2209637_2208204 or NZ_CP016278_1_225541_226953 or NZ_CP016278_1_747398_745956 | -
rxn02996_c0: 4-Hydroxyphenylethanol:NAD+ oxidoreductase | NAD + Tyrosol <=> H+ + NADH + 4-Hydroxyphenylacetaldehyde | cytosol | 1.1.1.1 | - | -
rxn03252_c0: trans-Dec-2-enoyl-CoA reductase | H+ + NADPH + (2E)-Decenoyl-CoA => NADP + Decanoyl-CoA | cytosol | 1.3.1.8 | NZ_CP016278_1_3084849_3083740 or NZ_CP016278_1_3726893_3728008 or NZ_CP016278_1_3732605_3733732 | -
rxn03282_c0: rxn03282 | NAD + 5beta-Cholestane-3alpha,7alpha,26-triol <=> H+ + NADH + 3alpha,7alpha-Dihydroxy-5beta-cholestan-26-al | cytosol | 1.1.1.1 | - | -
rxn03106_c0: 3alpha,7alpha-Dihydroxy-5beta-cholestan-26-al:NAD+ oxidoreductase | H2O + NAD + 3alpha,7alpha-Dihydroxy-5beta-cholestan-26-al <=> 2 H+ + NADH + 3alpha,7alpha-Dihydroxy-5beta-cholestanate | cytosol | 1.2.1.3, 1.1.1.70 | NZ_CP016278_1_1146172_1147626 or NZ_CP016278_1_1242320_1243795 or NZ_CP016278_1_2094797_2096215 or NZ_CP016278_1_2209637_2208204 or NZ_CP016278_1_225541_226953 or NZ_CP016278_1_747398_745956 | -
rxn03333_c0: 3,4-Dihydroxyphenylethyleneglycol:NAD+ oxidoreductase | NAD + 3,4-Dihydroxyphenylethyleneglycol <=> H+ + NADH + 3,4-Dihydroxymandelaldehyde | cytosol | 1.1.1.1 | - | -
rxn03335_c0: 3,4-Dihydroxymandelaldehyde:NAD+ oxidoreductase | H2O + NAD + 3,4-Dihydroxymandelaldehyde <=> 2 H+ + NADH + Dihydroxymandelic acid | cytosol | 1.2.1.5 | NZ_CP016278_1_1146172_1147626 or NZ_CP016278_1_1242269_1243768 or NZ_CP016278_1_2094797_2096215 or NZ_CP016278_1_2209637_2208204 or NZ_CP016278_1_225541_226953 or NZ_CP016278_1_747386_745956 | -
rxn03343_c0: 3-Methoxy-4-hydroxyphenylglycolaldehyde:NAD+ oxidoreductase | H2O + NAD + 3-Methoxy-4-hydroxyphenylglycolaldehyde <=> 2 H+ + NADH + Vanillylmandelic acid | cytosol | 1.2.1.5 | NZ_CP016278_1_1146172_1147626 or NZ_CP016278_1_1242269_1243768 or NZ_CP016278_1_2094797_2096215 or NZ_CP016278_1_2209637_2208204 or NZ_CP016278_1_225541_226953 or NZ_CP016278_1_747386_745956 | -
rxn03354_c0: 5-Hydroxyindoleacetaldehyde:NAD+ oxidoreductase | H2O + NAD + 5-Hydroxyindoleacetaldehyde <=> 2 H+ + NADH + 5-Hydroxyindoleacetate | cytosol | 1.2.1.3, 1.1.1.70 | NZ_CP016278_1_1146172_1147626 or NZ_CP016278_1_1242320_1243795 or NZ_CP016278_1_2094797_2096215 or NZ_CP016278_1_2209637_2208204 or NZ_CP016278_1_225541_226953 or NZ_CP016278_1_747398_745956 | -
rxn03423_c0: N4-Acetylaminobutanal:NAD+ oxidoreductase | H2O + NAD + N4-Acetylaminobutanal <=> 2 H+ + NADH + 4-Acetamidobutanoate | cytosol | 1.2.1.3, 1.1.1.70 | NZ_CP016278_1_1146172_1147626 or NZ_CP016278_1_1242320_1243795 or NZ_CP016278_1_2094797_2096215 or NZ_CP016278_1_2209637_2208204 or NZ_CP016278_1_225541_226953 or NZ_CP016278_1_747398_745956 | -
rxn03598_c0: Chloroacetaldehyde:NAD+ oxidoreductase | H2O + NAD + 2-Chloroethanal <=> 2 H+ + NADH + Chloroacetic acid | cytosol | 1.2.1.3, 1.1.1.70 | NZ_CP016278_1_1146172_1147626 or NZ_CP016278_1_1242320_1243795 or NZ_CP016278_1_2094797_2096215 or NZ_CP016278_1_2209637_2208204 or NZ_CP016278_1_225541_226953 or NZ_CP016278_1_747398_745956 | -
rxn03955_c0: 3-Methylbutanol:NAD(P) oxidoreductase | NAD + Isoamyl alcohol <=> H+ + NADH + 3-Methylbutanal | cytosol | 1.1.1.1 | - | -
rxn04234_c0: Aldehyde:NAD+ oxidoreductase | H2O + NAD + Perillaldehyde <=> 2 H+ + NADH + Perillic acid | cytosol | 1.2.1.3, 1.1.1.70 | NZ_CP016278_1_1146172_1147626 or NZ_CP016278_1_1242320_1243795 or NZ_CP016278_1_2094797_2096215 or NZ_CP016278_1_2209637_2208204 or NZ_CP016278_1_225541_226953 or NZ_CP016278_1_747398_745956 | -
rxn04726_c0: 1-hydroxymethylnaphthalene:NAD+ oxidoreductase | NAD + 1-Naphthalenemethanol <=> H+ + NADH + 1-Naphthaldehyde | cytosol | 1.1.1.1 | - | -
rxn04736_c0: (2-naphthyl)methanol:NAD+ oxidoreductase | NAD + (2-Naphthyl)methanol <=> H+ + NADH + 2-Naphthaldehyde | cytosol | 1.1.1.1 | - | -
rxn04793_c0: trans-Hex-2-enoyl-CoA reductase | H+ + NADPH + (2E)-Hexenoyl-CoA => NADP + Hexanoyl-CoA | cytosol | 1.3.1.8 | NZ_CP016278_1_3084849_3083740 or NZ_CP016278_1_3726893_3728008 or NZ_CP016278_1_3732605_3733732 | -
rxn04908_c0: Trichloroethanol:NAD+ oxidoreductase | H+ + NADH + Chloral hydrate => H2O + NAD + Trichloroethanol | cytosol | 1.1.1.1 | - | -
rxn05247_c0: FACOAL140(ISO) | ATP + CoA + fa1 => PPi + AMP + fa1coa | cytosol | 6.2.1.3 | NZ_CP016278_1_2692444_2694141 or NZ_CP016278_1_3506630_3508318 | -
rxn05248_c0: FACOAL150(anteiso) | ATP + CoA + fa4 => PPi + AMP + fa4coa | cytosol | 6.2.1.3 | NZ_CP016278_1_2692444_2694141 or NZ_CP016278_1_3506630_3508318 | -
rxn05249_c0: FACOAL150(ISO) | ATP + CoA + fa3 => PPi + AMP + fa3coa | cytosol | 6.2.1.3 | NZ_CP016278_1_2692444_2694141 or NZ_CP016278_1_3506630_3508318 | -
rxn05250_c0: FACOAL160(ISO) | ATP + CoA + fa6 => PPi + AMP + fa6coa | cytosol | 6.2.1.3 | NZ_CP016278_1_2692444_2694141 or NZ_CP016278_1_3506630_3508318 | -
rxn05251_c0: FACOAL170(anteiso) | ATP + CoA + fa12 => PPi + AMP + fa12coa | cytosol | 6.2.1.3 | NZ_CP016278_1_2692444_2694141 or NZ_CP016278_1_3506630_3508318 | -
rxn05252_c0: FACOAL170(ISO) | ATP + CoA + fa11 => PPi + AMP + fa11coa | cytosol | 6.2.1.3 | NZ_CP016278_1_2692444_2694141 or NZ_CP016278_1_3506630_3508318 | -
rxn05736_c0: acyl-coenzyme A ligase | ATP + CoA + Myristic acid => PPi + H+ + AMP + Myristoyl-CoA | cytosol | 6.2.1.3 | NZ_CP016278_1_2692444_2694141 or NZ_CP016278_1_3506630_3508318 | -
rxn07575_c0: rxn07575 | NADPH + (2E)-Octadecenoyl-CoA => NADP + strcoa | cytosol | 1.3.1.38 | - | -
rxn08448_c0: fatty-acid-CoA ligase (decanoate transport via vectoral Co-A coupling) | ATP [cytosol] + CoA [cytosol] + H+ [extracellular space] + Decanoate [extracellular space] => PPi [cytosol] + 2 H+ [cytosol] + AMP [cytosol] + Decanoyl-CoA [cytosol] | several | 6.2.1.3 | NZ_CP016278_1_2692444_2694141 or NZ_CP016278_1_3506630_3508318 | -
rxn08449_c0: fatty-acid-CoA ligase (dodecanoate transport via vectoral Co-A coupling) | ATP [cytosol] + CoA [cytosol] + H+ [extracellular space] + ddca [extracellular space] => PPi [cytosol] + 2 H+ [cytosol] + AMP [cytosol] + Lauroyl-CoA [cytosol] | several | 6.2.1.3 | NZ_CP016278_1_2692444_2694141 or NZ_CP016278_1_3506630_3508318 | -
rxn08450_c0: fatty-acid-CoA ligase (tetradecanoate transport via vectoral Co-A coupling) | ATP [cytosol] + CoA [cytosol] + H+ [extracellular space] + Myristic acid [extracellular space] => PPi [cytosol] + 2 H+ [cytosol] + AMP [cytosol] + Myristoyl-CoA [cytosol] | several | 6.2.1.3 | NZ_CP016278_1_2692444_2694141 or NZ_CP016278_1_3506630_3508318 | -
rxn08451_c0: fatty-acid-CoA ligase (tetradecenoate transport via vectoral Co-A coupling) | ATP [cytosol] + CoA [cytosol] + H+ [extracellular space] + tetradecenoate [extracellular space] => PPi [cytosol] + H+ [cytosol] + AMP [cytosol] + Tetradecenoyl-CoA [cytosol] | several | 6.2.1.3 | NZ_CP016278_1_2692444_2694141 or NZ_CP016278_1_3506630_3508318 | -
rxn08452_c0: fatty-acid-CoA ligase (hexadecanoate transport via vectoral Co-A coupling) | ATP [cytosol] + CoA [cytosol] + H+ [extracellular space] + Palmitate [extracellular space] => PPi [cytosol] + 2 H+ [cytosol] + AMP [cytosol] + Palmitoyl-CoA [cytosol] | several | 6.2.1.3 | NZ_CP016278_1_2692444_2694141 or NZ_CP016278_1_3506630_3508318 | -
rxn08453_c0: fatty-acid-CoA ligase (hexadecenoate transport via vectoral Co-A coupling) | ATP [cytosol] + CoA [cytosol] + H+ [extracellular space] + hexadecenoate [extracellular space] => PPi [cytosol] + H+ [cytosol] + AMP [cytosol] + Hexadecenoyl-CoA [cytosol] | several | 6.2.1.3 | NZ_CP016278_1_2692444_2694141 or NZ_CP016278_1_3506630_3508318 | -
rxn08454_c0: fatty-acid-CoA ligase (octadecanoate transport via vectoral Co-A coupling) | ATP [cytosol] + CoA [cytosol] + H+ [extracellular space] + ocdca [extracellular space] => PPi [cytosol] + 2 H+ [cytosol] + AMP [cytosol] + strcoa [cytosol] | several | 6.2.1.3 | NZ_CP016278_1_2692444_2694141 or NZ_CP016278_1_3506630_3508318 | -
rxn08455_c0: fatty-acid-CoA ligase (octadecenoate transport via vectoral Co-A coupling) | ATP [cytosol] + CoA [cytosol] + H+ [extracellular space] + octadecenoate [extracellular space] => PPi [cytosol] + H+ [cytosol] + AMP [cytosol] + Octadecenoyl-CoA [cytosol] | several | 6.2.1.3 | NZ_CP016278_1_2692444_2694141 or NZ_CP016278_1_3506630_3508318 | -
rxn08456_c0: fatty-acid-CoA ligase (hexanoate transport via vectoral Co-A coupling) | ATP [cytosol] + CoA [cytosol] + H+ [extracellular space] + Hexanoate [extracellular space] => PPi [cytosol] + 2 H+ [cytosol] + AMP [cytosol] + Hexanoyl-CoA [cytosol] | several | 6.2.1.3 | NZ_CP016278_1_2692444_2694141 or NZ_CP016278_1_3506630_3508318 | -
rxn08457_c0: fatty-acid-CoA ligase (octanoate transport via vectoral Co-A coupling) | ATP [cytosol] + CoA [cytosol] + H+ [extracellular space] + octanoate [extracellular space] => PPi [cytosol] + 2 H+ [cytosol] + AMP [cytosol] + Octanoyl-CoA [cytosol] | several | 6.2.1.3 | NZ_CP016278_1_2692444_2694141 or NZ_CP016278_1_3506630_3508318 | -
rxn09447_c0: fatty-acid--CoA ligase (octadecynoate) | ATP + CoA + octadecynoate => PPi + AMP + Octadecynoyl-CoA | cytosol | 6.2.1.3 | NZ_CP016278_1_2692444_2694141 or NZ_CP016278_1_3506630_3508318 | -
rxn09449_c0: acyl-coenzyme A ligase | ATP + CoA + ocdca => PPi + H+ + AMP + strcoa | cytosol | 6.2.1.3 | NZ_CP016278_1_2692444_2694141 or NZ_CP016278_1_3506630_3508318 | -
rxn09452_c0: acyl-coenzyme A ligase | ATP + CoA + ddca => PPi + H+ + AMP + Lauroyl-CoA | cytosol | 6.2.1.3 | NZ_CP016278_1_2692444_2694141 or NZ_CP016278_1_3506630_3508318 | -
rxn09453_c0: fatty-acid--CoA ligase (decanoate), peroxisomal | ATP + CoA + Decanoate => PPi + H+ + AMP + Decanoyl-CoA | cytosol | 6.2.1.3 | NZ_CP016278_1_2692444_2694141 or NZ_CP016278_1_3506630_3508318 | -
rxn09975_c0: 1-octanal dehydrogenase (NAD+) | H2O + NAD + octanal <=> 2 H+ + NADH + octanoate | cytosol | 1.2.1.3, 1.1.1.70 | NZ_CP016278_1_1146172_1147626 or NZ_CP016278_1_1242320_1243795 or NZ_CP016278_1_2094797_2096215 or NZ_CP016278_1_2209637_2208204 or NZ_CP016278_1_225541_226953 or NZ_CP016278_1_747398_745956 | -
rxn09444_c0: octanoyl-CoA ligase | ATP + CoA + octanoate => PPi + H+ + AMP + Octanoyl-CoA | cytosol | 6.2.1.3 | NZ_CP016278_1_2692444_2694141 or NZ_CP016278_1_3506630_3508318 | -
rxn19124_c0: fatty aldehyde dehydrogenase | H2O + NAD + 1-Octanal <=> 2 H+ + NADH + octanoate | cytosol | 1.2.1.3, 1.1.1.70 | NZ_CP016278_1_1146172_1147626 or NZ_CP016278_1_1242320_1243795 or NZ_CP016278_1_2094797_2096215 or NZ_CP016278_1_2209637_2208204 or NZ_CP016278_1_225541_226953 or NZ_CP016278_1_747398_745956 | -
rxn10019_c0: fatty-acid--CoA ligase (Iso-C16:1) | ATP + CoA + Fatty acid (Iso-C16:1) <=> PPi + H+ + AMP + Iso-C16:1 CoA | cytosol | 6.2.1.3 | NZ_CP016278_1_2692444_2694141 or NZ_CP016278_1_3506630_3508318 | -
rxn10020_c0: fatty-acid--CoA ligase (anteiso-C17:1) | ATP + CoA + Fatty acid (Anteiso-C17:1) <=> PPi + H+ + AMP + Anteiso-C17:1 CoA | cytosol | 6.2.1.3 | NZ_CP016278_1_2692444_2694141 or NZ_CP016278_1_3506630_3508318 | -
rxn10021_c0: fatty-acid--CoA ligase (Iso-C17:1) | ATP + CoA + Fatty acid (Iso-C17:1) <=> PPi + H+ + AMP + Iso-C17:1 CoA | cytosol | 6.2.1.3 | NZ_CP016278_1_2692444_2694141 or NZ_CP016278_1_3506630_3508318 | -
rxn10404_c0: fatty-acid--CoA ligase (Iso-C14:0) | ATP + CoA + fa1 => PPi + AMP + Iso-C14:0 CoA | cytosol | 6.2.1.3 | NZ_CP016278_1_2692444_2694141 or NZ_CP016278_1_3506630_3508318 | -
rxn10405_c0: fatty-acid--CoA ligase (anteiso-C15:0) | ATP + CoA + fa4 => PPi + AMP + Anteiso-C15:0 CoA | cytosol | 6.2.1.3 | NZ_CP016278_1_2692444_2694141 or NZ_CP016278_1_3506630_3508318 | -
rxn10406_c0: fatty-acid--CoA ligase (Iso-C15:0) | ATP + CoA + fa3 => PPi + AMP + Iso-C15:0 CoA | cytosol | 6.2.1.3 | NZ_CP016278_1_2692444_2694141 or NZ_CP016278_1_3506630_3508318 | -
rxn10407_c0: fatty-acid--CoA ligase (Iso-C16:0) | ATP + CoA + fa6 => PPi + AMP + Iso-C16:0 CoA | cytosol | 6.2.1.3 | NZ_CP016278_1_2692444_2694141 or NZ_CP016278_1_3506630_3508318 | -
rxn10409_c0: fatty-acid--CoA ligase (Iso-C17:0) | ATP + CoA + fa11 => PPi + AMP + Iso-C17:0 CoA | cytosol | 6.2.1.3 | NZ_CP016278_1_2692444_2694141 or NZ_CP016278_1_3506630_3508318 | -
rxn11809_c0: alcophosphamide:NAD+ oxidoreductase | H+ + NADH + Aldophosphamide <=> NAD + Alcophosphamide | cytosol | 1.1.1.1 | - | -
rxn11834_c0: 2-phenyl-1,3-propanediol monocarbamate:NAD+ oxidoreductase | NAD + 2-Phenyl-1,3-propanediol monocarbamate <=> H+ + NADH + 3-Carbamoyl-2-phenylpropionaldehyde | cytosol | 1.1.1.1 | - | -
rxn11838_c0: 4-hydroxy-5-phenyltetrahydro-1,3-oxazin-2-one:NAD+ oxidoreductase | NAD + 4-Hydroxy-5-phenyltetrahydro-1,3-oxazin-2-one <=> H+ + NADH + 5-Phenyl-1,3-oxazinane-2,4-dione | cytosol | 1.1.1.1 | - | -
rxn12282_c0: acyl coa transferase (c18:1(c9)) | ATP + CoA + Oleate => PPi + H+ + AMP + cis-octadec-9-enoyl-coa | cytosol | 6.2.1.3 | NZ_CP016278_1_2692444_2694141 or NZ_CP016278_1_3506630_3508318 | -
rxn14054_c0: trans-3-Chloro-2-propene-1-ol:NAD+ oxidoreductase | NAD + trans-3-Chloro-2-propene-1-ol <=> H+ + NADH + 3-Chloroallyl aldehyde | cytosol | 1.1.1.1 | - | -
rxn14089_c0: cis-3-Chloro-2-propene-1-ol:NAD+ oxidoreductase | NAD + cis-3-Chloro-2-propene-1-ol <=> H+ + NADH + cis-3-Chloroallyl aldehyde | cytosol | 1.1.1.1 | - | -
rxn33160_c0: 3-Butyn-1-al:NAD+ oxidoreductase | H2O + NAD + 3-Butyn-1-al <=> 2 H+ + NADH + 3-Butynoate | cytosol | 1.2.1.3, 1.1.1.70 | NZ_CP016278_1_1146172_1147626 or NZ_CP016278_1_1242320_1243795 or NZ_CP016278_1_2094797_2096215 or NZ_CP016278_1_2209637_2208204 or NZ_CP016278_1_225541_226953 or NZ_CP016278_1_747398_745956 | -

Genes: NZ_CP016278_1_1146172_1147626, NZ_CP016278_1_1242320_1243795, NZ_CP016278_1_2094797_2096215, NZ_CP016278_1_2209637_2208204, NZ_CP016278_1_225541_226953, NZ_CP016278_1_470305_468872, NZ_CP016278_1_747386_745956, NZ_CP016278_1_1242269_1243768, NZ_CP016278_1_747398_745956, NZ_CP016278_1_2692444_2694141, NZ_CP016278_1_3506630_3508318, NZ_CP016278_1_3084849_3083740, NZ_CP016278_1_3726893_3728008, NZ_CP016278_1_3732605_3733732, NZ_CP016278_1_2094770_2096209